Pathway: Metabolic pathways - Bemisia tabaci (sweet potato whitefly) (part 5 of 10)
KEGG pathway btab01100
Organism: Bemisia tabaci (sweet potato whitefly) (Eukaryotes > Animals > Insects > other Insecta)
Projected from a reference pathway through KEGG orthologs, so not all of it need apply to this organism.

## beta-Oxidation, peroxisome, tri/dihydroxycholestanoyl-CoA => choloyl/chenodeoxycholoyl-CoA (module M00862, partly present)
4. 3alpha,7alpha,12alpha-Trihydroxy-5beta-24-oxocholestanoyl-CoA <=> Choloyl-CoA. Propanoyl-CoA + Choloyl-CoA <=> CoA + 3alpha,7alpha,12alpha-Trihydroxy-5beta-24-oxocholestanoyl-CoA (R03719, EC 2.3.1.176). Catalysed by sterol carrier protein 2: ScpX.
5. New starting compound: (25S)-3alpha,7alpha-Dihydroxy-5beta-cholestanoyl-CoA <=> (24E)-3alpha,7alpha-Dihydroxy-5beta-cholest-24-enoyl-CoA. Reaction R08740. No gene is listed for this step.
6. (24E)-3alpha,7alpha-Dihydroxy-5beta-cholest-24-enoyl-CoA <=> (24R,25R)-3alpha,7alpha,24-Trihydroxy-5beta-cholestanoyl-CoA. (24E)-3alpha,7alpha-Dihydroxy-5beta-cholest-24-enoyl-CoA + H2O <=> (24R,25R)-3alpha,7alpha,24-Trihydroxy-5beta-cholestanoyl-CoA (R04809, EC 4.2.1.107). Catalysed by (3R)-3-hydroxyacyl-CoA dehydrogenase / 3a,7a,12a-trihydroxy-5b-cholest-24-enoyl-CoA hydratase / enoyl-CoA hydratase 2: Mfe2.
7. (24R,25R)-3alpha,7alpha,24-Trihydroxy-5beta-cholestanoyl-CoA <=> 3alpha,7alpha-Dihydroxy-5beta-24-oxocholestanoyl-CoA. (24R,25R)-3alpha,7alpha,24-Trihydroxy-5beta-cholestanoyl-CoA + NAD+ <=> 3alpha,7alpha-Dihydroxy-5beta-24-oxocholestanoyl-CoA + NADH + H+ (R04810, EC 1.1.1.-). Catalysed by (3R)-3-hydroxyacyl-CoA dehydrogenase / 3a,7a,12a-trihydroxy-5b-cholest-24-enoyl-CoA hydratase / enoyl-CoA hydratase 2: Mfe2.
8. 3alpha,7alpha-Dihydroxy-5beta-24-oxocholestanoyl-CoA <=> Chenodeoxycholoyl-CoA. Propanoyl-CoA + Chenodeoxycholoyl-CoA <=> CoA + 3alpha,7alpha-Dihydroxy-5beta-24-oxocholestanoyl-CoA (R04811, EC 2.3.1.176). Catalysed by sterol carrier protein 2: ScpX.

## Heme biosynthesis, bacteria, glutamyl-tRNA => coproporphyrin III => heme (module M00926, partly present)
1. L-Glutamyl-tRNA(Glu) <=> (S)-4-Amino-5-oxopentanoate. Reaction R04109. No gene is listed for this step.
2. (S)-4-Amino-5-oxopentanoate <=> 5-Aminolevulinate. Reaction R02272. No gene is listed for this step.
3. 5-Aminolevulinate <=> Porphobilinogen. Reaction R00036 (Pbgs), as in step 2 of module M00868.
4. Porphobilinogen <=> Hydroxymethylbilane. Reaction R00084 (109029820, 109042840), as in step 3 of module M00868.
5. Hydroxymethylbilane <=> Uroporphyrinogen III. Reaction R03165 (109044558), as in step 4 of module M00868.
6. Uroporphyrinogen III <=> Coproporphyrinogen III. Reaction R03197 (Urod), as in step 5 of module M00868.
7. Coproporphyrinogen III <=> Coproporphyrin III. Coproporphyrinogen III + 3 Oxygen <=> Coproporphyrin III + 3 Hydrogen peroxide (R04178, EC 1.3.3.15). Catalysed by protoporphyrinogen/coproporphyrinogen III oxidase: Ppox.
8. Coproporphyrin III <=> Fe-coproporphyrin III. Fe-coproporphyrin III + 2 H+ <=> Coproporphyrin III + Fe2+ (R11329, EC 4.99.1.9). Catalysed by protoporphyrin/coproporphyrin ferrochelatase: FeCH.
9. Fe-coproporphyrin III <=> Heme. Reaction R11522. No gene is listed for this step.

## Juvenile hormone biosynthesis, insects, farnesyl-PP => juvenile hormone III (module M01047, partly present)
1. trans,trans-Farnesyl diphosphate <=> (2E,6E)-Farnesol. Reaction R08144. No gene is listed for this step.
2. (2E,6E)-Farnesol <=> 2-trans,6-trans-Farnesal. (2E,6E)-Farnesol + NADP+ <=> 2-trans,6-trans-Farnesal + NADPH + H+ (R03264, EC 1.1.1.216). Catalysed by NADP+-dependent farnesol dehydrogenase: 109032727, 109037418.
3. 2-trans,6-trans-Farnesal <=> Farnesoic acid. 2-trans,6-trans-Farnesal + NAD+ + H2O <=> Farnesoic acid + NADH + H+ (R08146, EC 1.2.1.3). Catalysed by aldehyde dehydrogenase (NAD+): Aldh (109029907), 109030736.
4. Farnesoic acid <=> Methyl farnesoate. Farnesoic acid + S-Adenosyl-L-methionine <=> Methyl farnesoate + S-Adenosyl-L-homocysteine (R08147, EC 2.1.1.325). Catalysed by juvenile hormone-III synthase: 109033068, 109033069, 109033378, 109034261, 109044195.
5. Methyl farnesoate <=> Juvenile hormone III. Methyl farnesoate + [Reduced NADPH---hemoprotein reductase] + Oxygen <=> Juvenile hormone III + [Oxidized NADPH---hemoprotein reductase] + H2O (R08148, EC 1.14.14.127). Catalysed by methyl farnesoate epoxidase / farnesoate epoxidase: 109037742.
6. From the product of step 3: Farnesoic acid <=> Juvenile hormone III acid. Farnesoic acid + [Reduced NADPH---hemoprotein reductase] + Oxygen <=> Juvenile hormone III acid + [Oxidized NADPH---hemoprotein reductase] + H2O (R10925, EC 1.14.14.128). Catalysed by methyl farnesoate epoxidase / farnesoate epoxidase: 109037742.
7. Juvenile hormone III acid <=> Juvenile hormone III. Juvenile hormone III acid + S-Adenosyl-L-methionine <=> Juvenile hormone III + S-Adenosyl-L-homocysteine (R08151, EC 2.1.1.325). Catalysed by juvenile hormone-III synthase: 109033068, 109033069, 109033378, 109034261, 109044195.

## N-glycan biosynthesis, complex type (module M00075, partly present)
1. (GlcNAc)3 (Man)5 (Asn)1 <=> (GlcNAc)3 (Man)3 (Asn)1. G00013 + 2 H2O <=> G00014 + 2 alpha-D-Mannose (R05984, EC 3.2.1.114). Catalysed by alpha-mannosidase II: alpha-Man-IIa (109044339).
2. (GlcNAc)3 (Man)3 (Asn)1 <=> (GlcNAc)4 (Man)3 (Asn)1. UDP-N-acetyl-D-glucosamine + G00014 <=> UDP + G00015 (R05985, EC 2.4.1.143). Catalysed by alpha-1,6-mannosyl-glycoprotein beta-1,2-N-acetylglucosaminyltransferase: 109034266, 109035413.
3. (GlcNAc)4 (Man)3 (Asn)1 <=> (GlcNAc)5 (Man)3 (Asn)1. UDP-N-acetyl-D-glucosamine + G00015 <=> UDP + G00019 (R05986, EC 2.4.1.144). Catalysed by beta-1,4-mannosyl-glycoprotein beta-1,4-N-acetylglucosaminyltransferase: 109043299.
4. From the product of step 2: (GlcNAc)4 (Man)3 (Asn)1 <=> (GlcNAc)5 (Man)3 (Asn)1. UDP-N-acetyl-D-glucosamine + G00015 <=> UDP + G00020 (R05987, EC 2.4.1.145). Catalysed by alpha-1,3-mannosylglycoprotein beta-1,4-N-acetylglucosaminyltransferase A/B: Mgat4a (109037685), 109037744.
5. (GlcNAc)5 (Man)3 (Asn)1 <=> (GlcNAc)6 (Man)3 (Asn)1. Reaction R05991. No gene is listed for this step.
6. (GlcNAc)6 (Man)3 (Asn)1 <=> (GlcNAc)7 (Man)3 (Asn)1. Reaction R05992. No gene is listed for this step.
7. From the product of step 2: (GlcNAc)4 (Man)3 (Asn)1 <=> Core fucose. GDP-L-fucose + G00015 <=> GDP + Core fucose (R05988, EC 2.4.1.68). Catalysed by glycoprotein 6-alpha-L-fucosyltransferase: FucT6 (109032354), 109035861.
8. Core fucose <=> (Gal)2 (GlcNAc)4 (LFuc)1 (Man)3 (Asn)1. Reaction R05989. No gene is listed for this step.
9. (Gal)2 (GlcNAc)4 (LFuc)1 (Man)3 (Asn)1 <=> DS 3. Reaction R05990. No gene is listed for this step.

## NAD biosynthesis, tryptophan => quinolinate => NAD (module M00912, partly present)
1. L-Tryptophan <=> L-Formylkynurenine. L-Tryptophan + Oxygen <=> L-Formylkynurenine (R00678, EC 1.13.11.11). Catalysed by tryptophan 2,3-dioxygenase: v (109032895).
2. L-Formylkynurenine <=> L-Kynurenine. L-Formylkynurenine + H2O <=> Formate + L-Kynurenine (R01959, EC 3.5.1.9). Catalysed by arylformamidase: KFase (109034416).
3. L-Kynurenine <=> 3-Hydroxy-L-kynurenine. L-Kynurenine + Oxygen + NADPH + H+ <=> 3-Hydroxy-L-kynurenine + NADP+ + H2O (R01960, EC 1.14.13.9). Catalysed by kynurenine 3-monooxygenase: cn (109037516).
4. 3-Hydroxy-L-kynurenine <=> 3-Hydroxyanthranilate. Reaction R02668. No gene is listed for this step.
5. 3-Hydroxyanthranilate <=> 2-Amino-3-carboxymuconate semialdehyde. Reaction R02665. No gene is listed for this step.
6. 2-Amino-3-carboxymuconate semialdehyde <=> Quinolinate. Quinolinate + H2O <=> 2-Amino-3-carboxymuconate semialdehyde (R04293). Non-enzymatic.
7. Quinolinate <=> Nicotinate D-ribonucleotide. Reaction R03348. No gene is listed for this step.
8. Nicotinate D-ribonucleotide <=> Deamino-NAD+. ATP + Nicotinate D-ribonucleotide <=> Diphosphate + Deamino-NAD+ (R03005, EC 2.7.7.1, 2.7.7.18). Catalysed by nicotinamide mononucleotide adenylyltransferase: Nmnat (109036089).
9. Deamino-NAD+ <=> NAD+. ATP + Deamino-NAD+ + L-Glutamine + H2O <=> AMP + Diphosphate + NAD+ + L-Glutamate (R00257, EC 6.3.5.1). Catalysed by NAD+ synthase (glutamine-hydrolysing): Nadsyn (109041806).

## Sphingosine biosynthesis (module M00099, partly present)
1. Palmitoyl-CoA <=> 3-Dehydrosphinganine. Palmitoyl-CoA + L-Serine <=> 3-Dehydrosphinganine + CoA + CO2 (R01281, EC 2.3.1.50). Catalysed by serine palmitoyltransferase: 109029755, Spt-I (109033207), 109039890.
2. 3-Dehydrosphinganine <=> Sphinganine. Reaction R02978. No gene is listed for this step.
3. Sphinganine <=> Dihydroceramide. Acyl-CoA + Sphinganine <=> CoA + Dihydroceramide (R06517, EC 2.3.1.291). Catalysed by sphingoid base N-palmitoyltransferase: schlank (109034368), 109036148, 109036156, 109036161, 109036176, 109036278, 109036335.
4. Dihydroceramide <=> N-Acylsphingosine. Dihydroceramide + 2 Ferrocytochrome b5 + Oxygen + 2 H+ <=> N-Acylsphingosine + 2 Ferricytochrome b5 + 2 H2O (R06519, EC 1.14.19.17). Catalysed by sphingolipid 4-desaturase/C4-monooxygenase: ifc (109036809).
5. N-Acylsphingosine <=> Sphingosine. N-Acylsphingosine + H2O <=> Fatty acid + Sphingosine (R01494, EC 3.5.1.23). Catalysed by acid ceramidase: 109038589; neutral ceramidase: CDase (109043949).

## Keratan sulfate degradation (module M00079, partly present)
1. Keratan sulfate <=> (Gal)2 (GlcNAc)2 (S)3. Reaction R07805. No gene is listed for this step.
2. (Gal)2 (GlcNAc)2 (S)3 <=> (Gal)2 (GlcNAc)2 (S)2. Reaction R07806. No gene is listed for this step.
3. (Gal)2 (GlcNAc)2 (S)2 <=> (Gal)1 (GlcNAc)2 (S)2. G01977 + H2O <=> G13073 + D-Galactose (R07807, EC 3.2.1.23). Catalysed by beta-galactosidase: 109038105, 109040561, 109043253, 109043257.
4. (Gal)1 (GlcNAc)2 (S)2 <=> (Gal)1 (GlcNAc)2 (S)1. G13073 + H2O <=> G13074 + Sulfate (R07808, EC 3.1.6.14). Catalysed by N-acetylglucosamine-6-sulfatase: 109031196.
5. (Gal)1 (GlcNAc)2 (S)1 <=> (Gal)1 (GlcNAc)1 (S)1. G13074 + H2O <=> G01391 + N-Acetyl-D-glucosamine (R07809, EC 3.2.1.52). Catalysed by hexosaminidase: 109034718, 109038991, 109039878, 109041442, 109042328, 109042529.
- Alternative to steps 4-5: (Gal)1 (GlcNAc)2 (S)2 <=> (Gal)1 (GlcNAc)1 (S)1. G13073 + H2O <=> G01391 + N-Acetyl-D-glucosamine 6-sulfate (R07810, EC 3.2.1.52). Catalysed by hexosaminidase: 109034718, 109038991, 109039878, 109041442, 109042328, 109042529.

## Inositol phosphate metabolism, Ins(1,3,4,5)P4 => Ins(1,3,4)P3 => myo-inositol (module M00131, partly present)
1. 1D-myo-Inositol 1,3,4,5-tetrakisphosphate <=> 1D-myo-Inositol 1,3,4-trisphosphate. 1D-myo-Inositol 1,3,4,5-tetrakisphosphate + H2O <=> 1D-myo-Inositol 1,3,4-trisphosphate + Orthophosphate (R03430, EC 3.1.3.56). Catalysed by inositol polyphosphate 5-phosphatase INPP5A: 5PtaseI (109031743).
2. 1D-myo-Inositol 1,3,4-trisphosphate <=> D-myo-Inositol 3,4-bisphosphate. 1D-myo-Inositol 1,3,4-trisphosphate + H2O <=> D-myo-Inositol 3,4-bisphosphate + Orthophosphate (R03427, EC 3.1.3.57). Catalysed by inositol polyphosphate 1-phosphatase: Ipp (109033272).
3. D-myo-Inositol 3,4-bisphosphate <=> 1D-myo-Inositol 3-phosphate. Reaction R04372. No gene is listed for this step.
4. 1D-myo-Inositol 3-phosphate <=> myo-Inositol. 1D-myo-Inositol 3-phosphate + H2O <=> myo-Inositol + Orthophosphate (R01187, EC 3.1.3.25). Catalysed by myo-inositol-1(or 4)-monophosphatase: 109033244, 109041842.

## Flavanone biosynthesis, phenylalanine => naringenin (module M00137, partly present)
1. L-Phenylalanine <=> trans-Cinnamate. L-Phenylalanine <=> trans-Cinnamate + Ammonia (R00697, EC 4.3.1.24). Catalysed by phenylalanine ammonia-lyase: 109033333, 109040176.
2. trans-Cinnamate <=> 4-Coumarate. Reaction R02253. No gene is listed for this step.
3. 4-Coumarate <=> p-Coumaroyl-CoA. ATP + 4-Coumarate + CoA <=> AMP + Diphosphate + p-Coumaroyl-CoA (R01616, EC 6.2.1.12). Catalysed by 4-coumarate--CoA ligase: 109030970, 109031794, 109035071, 109037670, 109038952, 109038953.
4. p-Coumaroyl-CoA <=> Naringenin chalcone. p-Coumaroyl-CoA + 3 Malonyl-CoA <=> Naringenin chalcone + 4 CoA + 3 CO2 (R01613, EC 2.3.1.74). Catalysed by chalcone synthase: 109030945.
5. Naringenin chalcone <=> Naringenin. Reaction R02446. No gene is listed for this step.

## Catecholamine biosynthesis, tyrosine => dopamine => noradrenaline => adrenaline (module M00042, partly present)
1. L-Tyrosine <=> 3,4-Dihydroxy-L-phenylalanine. Tetrahydrobiopterin + L-Tyrosine + Oxygen <=> 3,4-Dihydroxy-L-phenylalanine + Dihydrobiopterin + H2O (R01815, EC 1.14.16.2). Catalysed by tyrosine 3-monooxygenase: ple (109044321).
2. 3,4-Dihydroxy-L-phenylalanine <=> Dopamine. 3,4-Dihydroxy-L-phenylalanine <=> Dopamine + CO2 (R02080, EC 4.1.1.28). Catalysed by aromatic-L-amino-acid/L-tryptophan decarboxylase: 109036611, 109039294.
3. Dopamine <=> L-Noradrenaline. Dopamine + 2 Ascorbate + Oxygen <=> L-Noradrenaline + 2 Monodehydroascorbate + H2O (R02535, EC 1.14.17.1). Catalysed by dopamine beta-monooxygenase: Tbh (109037049).
4. L-Noradrenaline <=> L-Adrenaline. Reaction R02533. No gene is listed for this step.

## Dermatan sulfate degradation (module M00076, partly present)
1. Dermatan sulfate <=> (GalNAc)2 (GlcA)1 (LIdoA)1 (S)3. Reaction R07820. No gene is listed for this step.
2. (GalNAc)2 (GlcA)1 (LIdoA)1 (S)3 <=> (GalNAc)2 (GlcA)1 (LIdoA)1 (S)2. G13041 + H2O <=> G13042 + Sulfate (R07821, EC 3.1.6.13). Catalysed by iduronate 2-sulfatase: Ids.
3. (GalNAc)2 (GlcA)1 (LIdoA)1 (S)2 <=> (GalNAc)2 (GlcA)1 (S)2. Reaction R07822. No gene is listed for this step.
4. (GalNAc)2 (GlcA)1 (S)2 <=> (GalNAc)2 (GlcA)1 (S)1. G12336 + H2O <=> G13043 + Sulfate (R07823, EC 3.1.6.12). Catalysed by arylsulfatase B: 109036051, 109036852, 109037766, 109039068, 109042265, 109042336, 109042337, 109042345, 109044026, 109044747, 109044749.
5. (GalNAc)2 (GlcA)1 (S)1 <=> DWA-2. G13043 + H2O <=> DWA-2 + N-Acetylgalactosamine (R07824, EC 3.2.1.35). Catalysed by hyaluronoglucosaminidase: 109042515.

## Molybdenum cofactor biosynthesis, GTP => molybdenum cofactor (module M00880, partly present)
1. GTP <=> (8S)-3',8-Cyclo-7,8-dihydroguanosine 5'-triphosphate. Reaction R09394. No gene is listed for this step.
2. (8S)-3',8-Cyclo-7,8-dihydroguanosine 5'-triphosphate <=> Precursor Z. Reaction R11372. No gene is listed for this step.
3. Precursor Z <=> Molybdopterin. Precursor Z + 2 Thiocarboxy-[sulfur-carrier protein] <=> Molybdopterin + 2 Sulfur-carrier protein (R09395, EC 2.8.1.12). Catalysed by molybdopterin synthase catalytic subunit: 109038502, 109044046.
4. Molybdopterin <=> Adenylated molybdopterin. ATP + Molybdopterin <=> Diphosphate + Adenylated molybdopterin (R09726, EC 2.7.7.75). Catalysed by gephyrin: cin (109044335).
5. Adenylated molybdopterin <=> Molybdoenzyme molybdenum cofactor. Adenylated molybdopterin + Molybdate <=> Molybdoenzyme molybdenum cofactor + AMP + H2O (R09735, EC 2.10.1.1). Catalysed by gephyrin: cin.

## CMP-Neu5Ac/Neu5Gc biosynthesis, animals, UDP-GlcNAc => CMP-Neu5Ac => CMP-Neu5Gc (module M00955, partly present)
1. UDP-N-acetyl-alpha-D-glucosamine <=> N-Acetyl-D-mannosamine. Reaction R00414. No gene is listed for this step.
2. N-Acetyl-D-mannosamine <=> N-Acetyl-D-mannosamine 6-phosphate. Reaction R02705. No gene is listed for this step.
3. N-Acetyl-D-mannosamine 6-phosphate <=> N-Acetylneuraminate 9-phosphate. N-Acetylneuraminate 9-phosphate + Orthophosphate <=> N-Acetyl-D-mannosamine 6-phosphate + Phosphoenolpyruvate + H2O (R04435, EC 2.5.1.56, 2.5.1.57). Catalysed by sialic acid synthase: NANS (109035180).
4. N-Acetylneuraminate 9-phosphate <=> N-Acetylneuraminate. N-Acetylneuraminate 9-phosphate + H2O <=> N-Acetylneuraminate + Orthophosphate (R01805, EC 3.1.3.29). Catalysed by N-acylneuraminate-9-phosphatase: 109031197.
5. N-Acetylneuraminate <=> CMP-N-acetylneuraminate. CTP + N-Acetylneuraminate <=> Diphosphate + CMP-N-acetylneuraminate (R01117, EC 2.7.7.43). Catalysed by N-acylneuraminate/3-deoxy-D-glycero-D-galacto-nononate cytidylyltransferase: Csas (109035092).
6. CMP-N-acetylneuraminate <=> CMP-N-glycoloylneuraminate. Reaction R01115. No gene is listed for this step.

## Melatonin biosynthesis, animals, tryptophan => serotonin => melatonin (module M00037, partly present)
1. L-Tryptophan <=> 5-Hydroxy-L-tryptophan. Tetrahydrobiopterin + L-Tryptophan + Oxygen <=> 5-Hydroxy-L-tryptophan + Dihydrobiopterin + H2O (R01814, EC 1.14.16.4). Catalysed by tryptophan 5-monooxygenase: Trhn (109030678).
2. 5-Hydroxy-L-tryptophan <=> Serotonin. 5-Hydroxy-L-tryptophan <=> Serotonin + CO2 (R02701, EC 4.1.1.28). Catalysed by aromatic-L-amino-acid/L-tryptophan decarboxylase: 109036611, 109039294.
3. Serotonin <=> N-Acetylserotonin. Reaction R02911. No gene is listed for this step.
4. N-Acetylserotonin <=> Melatonin. Reaction R03130. No gene is listed for this step.

## Phosphatidylethanolamine (PE) biosynthesis, PA => PS => PE (module M00093, partly present)
1. Phosphatidate <=> CDP-diacylglycerol. CTP + Phosphatidate <=> Diphosphate + CDP-diacylglycerol (R01799, EC 2.7.7.41). Catalysed by phosphatidate cytidylyltransferase: Cds (109032975).
2. CDP-diacylglycerol <=> Phosphatidylserine. Reaction R01800. No gene is listed for this step.
3. Phosphatidylserine <=> Phosphatidylethanolamine. Phosphatidylserine <=> Phosphatidylethanolamine + CO2 (R02055, EC 4.1.1.65). Catalysed by phosphatidylserine decarboxylase: Pisd (109031265).

## Further reactions
- (25R)-3alpha,7alpha,12alpha-Trihydroxy-5beta-cholestan-26-oyl-CoA <=> (25S)-3alpha,7alpha,12alpha-Trihydroxy-5beta-cholestan-26-oyl-CoA (R08734, EC 5.1.99.4). Catalysed by alpha-methylacyl-CoA racemase: Amacr (109033589).
- (25R)-3alpha,7alpha-Dihydroxy-5beta-cholestanoyl-CoA <=> (25S)-3alpha,7alpha-Dihydroxy-5beta-cholestanoyl-CoA (R08739, EC 5.1.99.4). Catalysed by alpha-methylacyl-CoA racemase: Amacr.
- Delta7-Avenasterol <=> 5-Dehydroavenasterol. Delta7-Avenasterol + 2 Ferrocytochrome b5 + Oxygen + 2 H+ <=> 5-Dehydroavenasterol + 2 Ferricytochrome b5 + 2 H2O (R07486, EC 1.14.19.20). Catalysed by Delta7-sterol 5-desaturase: 109030394, 109032888.
- 5-Dehydroavenasterol <=> Isofucosterol (R07487, EC 1.3.1.21). Catalysed by 7-dehydrocholesterol reductase: 109033727, 109040108.
- Isofucosterol <=> beta-Sitosterol. Isofucosterol + NADPH + H+ <=> beta-Sitosterol + NADP+ (R07488, EC 1.3.1.-). Catalysed by Delta24-sterol reductase: 109040723.
- Episterol <=> 5-Dehydroepisterol. Episterol + 2 Ferrocytochrome b5 + Oxygen + 2 H+ <=> 5-Dehydroepisterol + 2 Ferricytochrome b5 + 2 H2O (R07491, EC 1.14.19.20). Catalysed by Delta7-sterol 5-desaturase: 109030394, 109032888.
- 5-Dehydroepisterol <=> 24-Methylenecholesterol (R07492, EC 1.3.1.21). Catalysed by 7-dehydrocholesterol reductase: 109033727, 109040108.
- 24-Methylenecholesterol <=> Campesterol. 24-Methylenecholesterol + NADPH + H+ <=> Campesterol + NADP+ (R07493, EC 1.3.1.-). Catalysed by Delta24-sterol reductase: 109040723.
- Propanoyl-CoA <=> (S)-Methylmalonyl-CoA. ATP + Propanoyl-CoA + HCO3- <=> ADP + Orthophosphate + (S)-Methylmalonyl-CoA (R01859, EC 6.4.1.3). Catalysed by propionyl-CoA carboxylase alpha subunit: 109035230; propionyl-CoA carboxylase beta subunit: 109042036, 109042041.
- trans,trans-Farnesyl diphosphate <=> Presqualene diphosphate. 2 trans,trans-Farnesyl diphosphate <=> Diphosphate + Presqualene diphosphate (R00702, EC 2.5.1.21). Catalysed by farnesyl-diphosphate farnesyltransferase: 109040729.
- Presqualene diphosphate <=> Squalene. Presqualene diphosphate + NADPH + H+ <=> Diphosphate + Squalene + NADP+ (R02872, EC 2.5.1.21). Catalysed by farnesyl-diphosphate farnesyltransferase: 109040729.
- 4,4-Dimethyl-5alpha-cholesta-8,14,24-trien-3beta-ol <=> 14-Demethyllanosterol. 14-Demethyllanosterol + NADP+ <=> 4,4-Dimethyl-5alpha-cholesta-8,14,24-trien-3beta-ol + NADPH + H+ (R05639, EC 1.3.1.70). Catalysed by Delta14-sterol reductase (lamin-B receptor): 109039355.
- Zymosterol <=> 5alpha-Cholest-8-en-3beta-ol. Zymosterol + NADPH + H+ <=> 5alpha-Cholest-8-en-3beta-ol + NADP+ (R07498, EC 1.3.1.72). Catalysed by Delta24-sterol reductase: 109040723.
- Lathosterol <=> 7-Dehydrocholesterol. Lathosterol + 2 Ferrocytochrome b5 + Oxygen + 2 H+ <=> 7-Dehydrocholesterol + 2 Ferricytochrome b5 + 2 H2O (R07215, EC 1.14.19.20). Catalysed by Delta7-sterol 5-desaturase: 109030394, 109032888.
- 7-Dehydrocholesterol <=> Cholesterol. Cholesterol + NAD+ <=> 7-Dehydrocholesterol + NADH + H+ (R01451, EC 1.3.1.21). Catalysed by 7-dehydrocholesterol reductase: 109033727, 109040108.
- 7-Dehydrocholesterol <=> Cholesterol. Cholesterol + NADP+ <=> 7-Dehydrocholesterol + NADPH + H+ (R01456, EC 1.3.1.21). Catalysed by 7-dehydrocholesterol reductase: 109033727, 109040108.
- OPC8-CoA <=> trans-2-Enoyl-OPC8-CoA. OPC8-CoA + FAD <=> trans-2-Enoyl-OPC8-CoA + FADH2 (R07888, EC 1.3.3.6). Catalysed by acyl-CoA oxidase: 109035125, 109036669, ACOX1.
- OPC6-CoA <=> trans-2-Enoyl-OPC6-CoA. OPC6-CoA + FAD <=> trans-2-Enoyl-OPC6-CoA + FADH2 (R07892, EC 1.3.3.6). Catalysed by acyl-CoA oxidase: 109035125, 109036669, ACOX1.
- OPC4-CoA <=> trans-2-Enoyl-OPC4-CoA. OPC4-CoA + FAD <=> trans-2-Enoyl-OPC4-CoA + FADH2 (R07896, EC 1.3.3.6). Catalysed by acyl-CoA oxidase: 109035125, 109036669, ACOX1.
- Pyruvate <=> Oxaloacetate. ATP + Pyruvate + HCO3- <=> ADP + Orthophosphate + Oxaloacetate (R00344, EC 6.4.1.1). Catalysed by pyruvate carboxylase: PCB (109029627).
- Citrate <=> Acetyl-CoA. ATP + Citrate + CoA <=> ADP + Orthophosphate + Acetyl-CoA + Oxaloacetate (R00352, EC 2.3.3.8). Catalysed by ATP citrate (pro-S)-lyase: ATPCL (109033027).
- 2-Oxoglutarate <=> L-Glutamate. L-Glutamate + NADP+ + H2O <=> 2-Oxoglutarate + Ammonia + NADPH + H+ (R00248, EC 1.4.1.3). Catalysed by glutamate dehydrogenase (NAD(P)+): Gdh (109040011).
- D-Erythrose 4-phosphate + Glycerone phosphate <=> Sedoheptulose 1,7-bisphosphate. Sedoheptulose 1,7-bisphosphate <=> Glycerone phosphate + D-Erythrose 4-phosphate (R01829, EC 4.1.2.13). Catalysed by fructose-bisphosphate aldolase, class I: Ald1.
- 3-Methyl-2-oxobutanoic acid <=> L-Valine. L-Valine + 2-Oxoglutarate <=> 3-Methyl-2-oxobutanoic acid + L-Glutamate (R01214, EC 2.6.1.42). Catalysed by branched-chain amino acid aminotransferase: Bcat.
- (S)-3-Methyl-2-oxopentanoic acid <=> L-Isoleucine. L-Isoleucine + 2-Oxoglutarate <=> (S)-3-Methyl-2-oxopentanoic acid + L-Glutamate (R02199, EC 2.6.1.42). Catalysed by branched-chain amino acid aminotransferase: Bcat.
- D-Glycerate <=> 2-Phospho-D-glycerate. D-Glycerate + ATP <=> 2-Phospho-D-glycerate + ADP (R08572, EC 2.7.1.165). Catalysed by glycerate 2-kinase: 109030537.
- L-Glutamate <=> L-Glutamyl-tRNA(Glu). tRNA(Glu) + L-Glutamate + ATP <=> L-Glutamyl-tRNA(Glu) + Diphosphate + AMP (R05578, EC 6.1.1.17). Catalysed by glutamyl-tRNA synthetase: GluRS-m (109030901); bifunctional glutamyl/prolyl-tRNA synthetase: GluProRS (109042005).
- Malonyl-[acp] methyl ester <=> 3-Ketoglutaryl-[acp] methyl ester. Malonyl-[acp] methyl ester + Malonyl-[acyl-carrier protein] <=> 3-Ketoglutaryl-[acp] methyl ester + CO2 + Acyl-carrier protein (R10115, EC 2.3.1.179). Catalysed by 3-oxoacyl-[acyl-carrier-protein] synthase II: 109030325, 109034954.
- Glutaryl-[acp] methyl ester <=> 3-Ketopimeloyl-[acp] methyl ester. Glutaryl-[acp] methyl ester + Malonyl-[acyl-carrier protein] <=> 3-Ketopimeloyl-[acp] methyl ester + CO2 + Acyl-carrier protein (R10119, EC 2.3.1.179). Catalysed by 3-oxoacyl-[acyl-carrier-protein] synthase II: 109030325, 109034954.
- Uridine <=> alpha-D-Ribose 1-phosphate. Uridine + Orthophosphate <=> Uracil + alpha-D-Ribose 1-phosphate (R01876, EC 2.4.2.3). Catalysed by uridine phosphorylase: 109033958.
- Riboflavin <=> FMN. ATP + Riboflavin <=> ADP + FMN (R00549, EC 2.7.1.26). Catalysed by riboflavin kinase: Rfk (109035239).
- FMN <=> FAD. ATP + FMN <=> Diphosphate + FAD (R00161, EC 2.7.7.2). Catalysed by FAD synthetase: 109038872.
- 5-Methoxy-2-methyl-3-(all-trans-polyprenyl)benzene-1,4-diol <=> 3-Demethylubiquinol. 5-Methoxy-2-methyl-3-(all-trans-polyprenyl)benzene-1,4-diol + Reduced acceptor + Oxygen <=> 3-Demethylubiquinol + Acceptor + H2O (R12067, EC 1.14.99.60). Catalysed by 3-demethoxyubiquinol 3-hydroxylase: Coq7.
- L-Cystathionine <=> L-Homocysteine. L-Cystathionine + H2O <=> L-Homocysteine + Ammonia + Pyruvate (R01286, EC 4.4.1.13). Catalysed by kynurenine---oxoglutarate transaminase / cysteine-S-conjugate beta-lyase / glutamine---phenylpyruvate transaminase: 109032654, 109037743, Kyat (109037988), 109038430.
- Cob(II)yrinate a,c diamide <=> Adenosyl cobyrinate a,c diamide. 2 ATP + 2 Cob(II)yrinate a,c diamide + [Reduced NADPH---hemoprotein reductase] <=> 2 Triphosphate + 2 Adenosyl cobyrinate a,c diamide + [Oxidized NADPH---hemoprotein reductase] (R12184, EC 2.5.1.17). Catalysed by cob(I)alamin adenosyltransferase: 109038760.
- 5-Carboxy-2-pentenoyl-CoA <=> (3S)-3-Hydroxyadipyl-CoA. 5-Carboxy-2-pentenoyl-CoA + H2O <=> (3S)-3-Hydroxyadipyl-CoA (R06942, EC 4.2.1.17). Catalysed by enoyl-CoA hydratase: 109038129; enoyl-CoA hydratase / long-chain 3-hydroxyacyl-CoA dehydrogenase: 109036133.
- (3S)-3-Hydroxyadipyl-CoA <=> 3-Oxoadipyl-CoA. (3S)-3-Hydroxyadipyl-CoA + NAD+ <=> 3-Oxoadipyl-CoA + NADH + H+ (R06941, EC 1.1.1.35). Catalysed by 3-hydroxyacyl-CoA dehydrogenase: 109035749.
- (22S)-22-Hydroxycampest-4-en-3-one <=> 22alpha-Hydroxy-5alpha-campestan-3-one. (22S)-22-Hydroxycampest-4-en-3-one + NADPH + H+ <=> 22alpha-Hydroxy-5alpha-campestan-3-one + NADP+ (R07447, EC 1.3.1.22). Catalysed by steroid 5-alpha-reductase: 109043077.
- D-Fructose 6-phosphate <=> D-Mannose 6-phosphate. D-Mannose 6-phosphate <=> D-Fructose 6-phosphate (R00772, EC 5.3.1.8). Catalysed by mannose-6-phosphate isomerase: Mpi (109043061).
- Oxaloacetate <=> L-Aspartate. L-Aspartate + 2-Oxoglutarate <=> Oxaloacetate + L-Glutamate (R00355, EC 2.6.1.1). Catalysed by aspartate aminotransferase, cytoplasmic: Got1, 109044592, 109044593; aspartate aminotransferase, mitochondrial: Got2.
- Pyruvate <=> L-Alanine. L-Alanine + 2-Oxoglutarate <=> Pyruvate + L-Glutamate (R00258, EC 2.6.1.2). Catalysed by alanine transaminase: 109043435, 109043491.
- S-Adenosyl-L-methionine <=> Nicotianamine. 3 S-Adenosyl-L-methionine <=> 3 5'-Methylthioadenosine + Nicotianamine (R00075, EC 2.5.1.43). Catalysed by nicotianamine synthase: 109044732.
- 7,8-Dihydroneopterin 3'-triphosphate <=> 6-Carboxy-5,6,7,8-tetrahydropterin. 7,8-Dihydroneopterin 3'-triphosphate + H2O <=> 6-Carboxy-5,6,7,8-tetrahydropterin + Acetaldehyde + Triphosphate (R09959, EC 4.1.2.50). Catalysed by 6-pyruvoyltetrahydropterin/6-carboxytetrahydropterin synthase: pr.
- Acetate <=> Acetyl-CoA. ATP + Acetate + CoA <=> AMP + Diphosphate + Acetyl-CoA (R00235, EC 6.2.1.1). Catalysed by acetyl-CoA synthetase: AcCoAS (109044506).
- L-Gulonate <=> L-Gulono-1,4-lactone. L-Gulono-1,4-lactone + H2O <=> L-Gulonate (R02933, EC 3.1.1.17). Catalysed by gluconolactonase: 109034181, 109034190, 109038207, 109039019, 109040455, 109042235.
- 2-Oxo-3-hydroxy-4-phosphobutanoate <=> O-Phospho-4-hydroxy-L-threonine. O-Phospho-4-hydroxy-L-threonine + 2-Oxoglutarate <=> 2-Oxo-3-hydroxy-4-phosphobutanoate + L-Glutamate (R05085, EC 2.6.1.52). Catalysed by phosphoserine aminotransferase: 109037574.
- Pyridoxine phosphate <=> Pyridoxal phosphate. Pyridoxine phosphate + Oxygen <=> Hydrogen peroxide + Pyridoxal phosphate (R00278, EC 1.4.3.5). Catalysed by pyridoxamine 5'-phosphate oxidase: 109034248, 109035537, 109043247.
- Thiamin monophosphate <=> Thiamine. Thiamin monophosphate + H2O <=> Thiamine + Orthophosphate (R02135, EC 3.1.3.1, 3.1.3.2). Catalysed by alkaline phosphatase: 109030397, Alp12, 109040120, 109042021, 109042661; low molecular weight phosphotyrosine protein phosphatase: 109034104.
- Thiamine <=> Thiamin diphosphate. ATP + Thiamine <=> AMP + Thiamin diphosphate (R00619, EC 2.7.6.2). Catalysed by thiamine pyrophosphokinase: 109039226.
- L-Tryptophan <=> Tryptamine. L-Tryptophan <=> Tryptamine + CO2 (R00685, EC 4.1.1.105, 4.1.1.28). Catalysed by aromatic-L-amino-acid/L-tryptophan decarboxylase: 109036611, 109039294.
- [Protein]-L-serine + UDP-N-acetyl-D-galactosamine <=> Tn antigen. UDP-N-acetyl-D-galactosamine + [Protein]-L-serine <=> UDP + Tn antigen (R05907, EC 2.4.1.41). Catalysed by polypeptide N-acetylgalactosaminyltransferase: 109031311, Pgant2 (109033288), Pgant7 (109034867), 109035547, Pgant1 (109035722), Pgant9 (109036281), Pgant5 (109037867), 109038199.
- Tn antigen <=> Thomsen-Friedenreich antigen. UDP-D-galactose + Tn antigen <=> UDP + Thomsen-Friedenreich antigen (R05908, EC 2.4.1.122). Catalysed by glycoprotein-N-acetylgalactosamine 3-beta-galactosyltransferase: 109042199.
- 8-Amino-7-oxononanoate <=> 7,8-Diaminononanoate. S-Adenosyl-L-methionine + 8-Amino-7-oxononanoate <=> S-Adenosyl-4-methylthio-2-oxobutanoate + 7,8-Diaminononanoate (R03231, EC 2.6.1.62). Catalysed by adenosylmethionine---8-amino-7-oxononanoate aminotransferase: 109035784, 109036658.
- Urate <=> 5-Hydroxyisourate. Urate + Oxygen + H2O <=> 5-Hydroxyisourate + Hydrogen peroxide (R02106, EC 1.7.3.3). Catalysed by urate oxidase: Uro (109043127).
- 5-Hydroxy-2-oxo-4-ureido-2,5-dihydro-1H-imidazole-5-carboxylate <=> (S)-Allantoin. 5-Hydroxy-2-oxo-4-ureido-2,5-dihydro-1H-imidazole-5-carboxylate <=> (S)-Allantoin + CO2 (R06604, EC 4.1.1.97). Catalysed by 2-oxo-4-hydroxy-4-carboxy-5-ureidoimidazoline decarboxylase: 109034696, 109034697.
- L-Threonine <=> 2-Oxobutanoate. L-Threonine <=> 2-Oxobutanoate + Ammonia (R00996, EC 4.3.1.19). Catalysed by threonine dehydratase: Srr (109034054).
- L-Cystathionine <=> L-Cysteine. L-Cystathionine + H2O <=> L-Cysteine + Ammonia + 2-Oxobutanoate (R01001, EC 4.4.1.1). Catalysed by cystathionine gamma-lyase: 109035030, 109040361.
